Aminobenzoate degradation - Burkholderia mallei FMH 23344
KEGG pathway bmaf00627
Organism: Burkholderia mallei FMH 23344 (Prokaryotes > Bacteria > Betaproteobacteria > Burkholderia)
The steps and any description are KEGG's general ones. This genome's genes are matched to them by orthology.
Class: Metabolism > Xenobiotics biodegradation and metabolism

Anthranilate degradation, anthranilate => catechol (module M00637, complete in this genome):
Step 1: Anthranilate => Catechol. Anthranilate + Oxygen + NADH + H+ <=> Catechol + Ammonia + CO2 + NAD+ (R00823, EC 1.14.12.1). Catalysed by anthranilate 1,2-dioxygenase large subunit: DM51_3955; anthranilate 1,2-dioxygenase small subunit: DM51_3956; anthranilate 1,2-dioxygenase ferredoxin component: DM51_3957; anthranilate 1,2-dioxygenase ferredoxin reductase component: DM51_3958. Alternatively: Anthranilate + Oxygen + NADPH + H+ <=> Catechol + Ammonia + CO2 + NADP+ (R00825, EC 1.14.12.1). Catalysed by anthranilate 1,2-dioxygenase large subunit: DM51_3955; anthranilate 1,2-dioxygenase small subunit: DM51_3956; anthranilate 1,2-dioxygenase ferredoxin component: DM51_3957; anthranilate 1,2-dioxygenase ferredoxin reductase component: DM51_3958.

Further reactions:
Benzoyl phosphate => Benzoate. Benzoyl phosphate + H2O <=> Benzoate + Orthophosphate (R01421, EC 3.6.1.7). Catalysed by acylphosphatase: acyP (DM51_3640).
4-Hydroxy-3-methoxy-benzaldehyde => Vanillate. 4-Hydroxy-3-methoxy-benzaldehyde + NAD+ + H2O <=> Vanillate + NADH + H+ (R05699, EC 1.2.1.67). Catalysed by vanillin dehydrogenase: DM51_4343.
4-Hydroxybenzaldehyde => 4-Hydroxybenzoate. 4-Hydroxybenzaldehyde + NAD+ + H2O <=> 4-Hydroxybenzoate + NADH + H+ (R01293, EC 1.2.1.28). Catalysed by benzaldehyde dehydrogenase (NAD): DM51_142.
4-Hydroxyphenylglyoxylate => 4-Hydroxybenzaldehyde. 4-Hydroxyphenylglyoxylate <=> 4-Hydroxybenzaldehyde + CO2 (R02672, EC 4.1.1.7). Catalysed by benzoylformate decarboxylase: DM51_141.
alpha-Oxo-benzeneacetic acid => Benzaldehyde. alpha-Oxo-benzeneacetic acid <=> Benzaldehyde + CO2 (R01764, EC 4.1.1.7). Catalysed by benzoylformate decarboxylase: DM51_141.
Benzaldehyde => Benzoate. Benzaldehyde + NAD+ + H2O <=> Benzoate + NADH + H+ (R01419, EC 1.2.1.28). Catalysed by benzaldehyde dehydrogenase (NAD): DM51_142.
Phenol => 4-Hydroxybenzoate. 4-Hydroxybenzoate <=> Phenol + CO2 (R01238, EC 4.1.1.61). Catalysed by flavin prenyltransferase: DM51_4226.
Crotonoyl-CoA => (S)-3-Hydroxybutanoyl-CoA. (S)-3-Hydroxybutanoyl-CoA <=> Crotonoyl-CoA + H2O (R03026, EC 4.2.1.17). Catalysed by enoyl-CoA hydratase: DM51_4266.
Thiobenzamide => Thiobenzamide S-oxide. Thiobenzamide + Oxygen + NADPH + H+ <=> Thiobenzamide S-oxide + NADP+ + H2O (R07836, EC 1.14.13.-). Catalysed by monooxygenase: DM51_3866.
Thiobenzamide S-oxide => Thiobenzamide S,S-dioxide. Thiobenzamide S-oxide + NADPH + H+ + Oxygen <=> Thiobenzamide S,S-dioxide + NADP+ + H2O (R07837, EC 1.14.13.-). Catalysed by monooxygenase: DM51_3866.
Benzamide => Benzoate. Benzamide + H2O <=> Benzoate + Ammonia (R05590, EC 3.5.1.4). Catalysed by amidase: DM51_3728, DM51_1540, DM51_4974, DM51_2456.

Modules complete in this genome:
Anthranilate degradation, anthranilate => catechol (M00637)
